YT_bin_6_pep (JianfengLiu1/Biohydrogen_GEMs_iMeta): Tyrosine, Tryptophan, and Phenylalanine Metabolism
Organism: an organism or community that the file does not name
20 reactions and 16 genes.
The model file names no subsystems; reactions are grouped by the subsystem or pathway that their identifiers have in BiGG, VMH, KEGG or MetaCyc, so a group may be only a fragment of its pathway.

reaction | equation | compartment | EC | gene rule | PMID
3-deoxy-D-arabino-heptulosonate 7-phosphate synthetase | D-Erythrose 4-phosphate + H2O + Phosphoenolpyruvate => 2-Dehydro-3-deoxy-D-arabino-heptonate 7-phosphate + Phosphate | cytosol | 2.5.1.54 | YT_bin_6_GM001129 or YT_bin_6_GM001137 | -
3-dehydroquinate synthase | 2-Dehydro-3-deoxy-D-arabino-heptonate 7-phosphate => 3-Dehydroquinate + Phosphate | cytosol | 4.2.3.4 | YT_bin_6_GM001138 | -
3-dehydroquinate dehydratase, irreversible | 3-Dehydroquinate => 3-Dehydroshikimate + H2O | cytosol | 4.2.1.10 | YT_bin_6_GM001110 | -
Shikimate dehydrogenase | 3-Dehydroshikimate + H+ + Nicotinamide adenine dinucleotide phosphate - reduced <=> Nicotinamide adenine dinucleotide phosphate + Shikimate | cytosol | 1.1.1.25, 1.1.1.282 | YT_bin_6_GM001136 | -
Shikimate kinase | ATP + Shikimate => ADP + H+ + Shikimate 5-phosphate | cytosol | 2.7.1.71 | YT_bin_6_GM000376 | -
3-phosphoshikimate 1-carboxyvinyltransferase | Phosphoenolpyruvate + Shikimate 5-phosphate <=> 5-O-(1-Carboxyvinyl)-3-phosphoshikimate + Phosphate | cytosol | 2.5.1.19 | YT_bin_6_GM001139 | -
Chorismate synthase | 5-O-(1-Carboxyvinyl)-3-phosphoshikimate => Chorismate + Phosphate | cytosol | 4.2.3.5 | YT_bin_6_GM001140 | -
Anthranilate synthase | Chorismate + L-Glutamine => Anthranilate + L-Glutamate + H+ + Pyruvate | cytosol | 4.1.3.27 | YT_bin_6_GM000014 | -
Anthranilate phosphoribosyltransferase | Anthranilate + 5-Phospho-alpha-D-ribose 1-diphosphate => Diphosphate + N-(5-Phospho-D-ribosyl)anthranilate | cytosol | 2.4.2.18 | YT_bin_6_GM000014 | -
Phosphoribosylanthranilate isomerase (irreversible) | N-(5-Phospho-D-ribosyl)anthranilate => 1-(2-Carboxyphenylamino)-1-deoxy-D-ribulose 5-phosphate | cytosol | 5.3.1.24 | - | -
Indole-3-glycerol-phosphate synthase | 1-(2-Carboxyphenylamino)-1-deoxy-D-ribulose 5-phosphate + H+ => C'-(3-Indolyl)-glycerol 3-phosphate + CO2 + H2O | cytosol | 4.1.1.48 | YT_bin_6_GM000014 | -
Tryptophan synthase (indoleglycerol phosphate) | C'-(3-Indolyl)-glycerol 3-phosphate + L-Serine => Glyceraldehyde 3-phosphate + H2O + L-Tryptophan | cytosol | 4.2.1.20 | YT_bin_6_GM000034 | -
Tryptophanase (L-tryptophan) | H2O + L-Tryptophan <=> Indole + Ammonium + Pyruvate | cytosol | 4.1.99.1 | - | -
Tryptophan synthase (indoleglycerol phosphate) | C'-(3-Indolyl)-glycerol 3-phosphate => Glyceraldehyde 3-phosphate + Indole | cytosol | 4.1.2.8, 4.2.1.20 | YT_bin_6_GM000034 | -
Phenylalanine transaminase | 2-Oxoglutarate + L-Phenylalanine <=> L-Glutamate + Phenylpyruvate | cytosol | 2.6.1.1, 2.6.1.5, 2.6.1.57, 2.6.1.9 | YT_bin_6_GM000277 or YT_bin_6_GM000366 or YT_bin_6_GM000369 or YT_bin_6_GM001004 | -
Tyrosine transaminase | 2-Oxoglutarate + L-Tyrosine <=> 3-(4-Hydroxyphenyl)pyruvate + L-Glutamate | cytosol | 2.6.1.1, 2.6.1.5, 2.6.1.57, 2.6.1.9 | YT_bin_6_GM000277 or YT_bin_6_GM000366 or YT_bin_6_GM000369 or YT_bin_6_GM001004 | -
Tyrosine transaminase  irreversible | 3-(4-Hydroxyphenyl)pyruvate + L-Glutamate => 2-Oxoglutarate + L-Tyrosine | cytosol | 2.6.1.1, 2.6.1.5, 2.6.1.57, 2.6.1.9 | YT_bin_6_GM000366 | -
Chorismate mutase | Chorismate => Prephenate | cytosol | 5.4.99.5 | YT_bin_6_GM001137 or YT_bin_6_GM001141 | -
Prephenate dehydrogenase | Nicotinamide adenine dinucleotide + Prephenate => 3-(4-Hydroxyphenyl)pyruvate + CO2 + Nicotinamide adenine dinucleotide - reduced | cytosol | 1.3.1.12 | YT_bin_6_GM001135 | -
Prephenate dehydratase | H+ + Prephenate => CO2 + H2O + Phenylpyruvate | cytosol | 4.2.1.51, 4.2.1.91 | YT_bin_6_GM001141 | -